One subsystem of Gut microbiome atlas model msp_0042, a genome-scale metabolic model of Coprococcus eutactus 2 (metagenomic species pangenome msp_0042): 14 reactions.
The model file names no subsystems; reactions are grouped by the subsystem or pathway that their identifiers have in BiGG, VMH, KEGG or MetaCyc, so a group may be only a fragment of its pathway.

1. rxn00735, EC 1.1.1.85
   NADH + CO2 + 2-Oxobutyrate ⇌ NAD + D-erythro-3-Methylmalate  (cytosol)

2. rxn02751
   H2O + Citraconate ⇌ D-erythro-3-Methylmalate  (cytosol)

3. L-Valine:pyruvate aminotransferase, EC 2.6.1.66
   Pyruvate + L-Valine ⇌ L-Alanine + 3-Methyl-2-oxobutanoate  (cytosol)

4. 3-Carboxy-3-hydroxy-4-methylpentanoate 3-methyl-2-oxobutanoate-lyase, EC 2.3.3.13, 4.1.3.12
   H2O + Acetyl-CoA + 3-Methyl-2-oxobutanoate → CoA + H+ + 2-Isopropylmalate  (cytosol)

5. 2-Isopropylmalate hydro-lyase, EC 4.2.1.33
   2-Isopropylmalate ⇌ H2O + 2-Isopropylmaleate  (cytosol)

6. 3-Isopropylmalate hydro-lyase, EC 4.2.1.33
   3-Isopropylmalate ⇌ H2O + 2-Isopropylmaleate  (cytosol)

7. 3-Isopropylmalate:NAD+ oxidoreductase, EC 1.1.1.85
   NAD + 3-Isopropylmalate ⇌ NADH + H+ + 2-isopropyl-3-oxosuccinate  (cytosol)

8. (R)-2,3-Dihydroxy-3-methylbutanoate:NADP+ oxidoreductase, EC 1.1.1.86
   NADPH + H+ + 2-Oxo-3-hydroxyisovalerate → NADP + 2,3-Dihydroxy-isovalerate  (cytosol)

9. rxn05109, EC 2.3.3.-, 2.3.1.182
   H2O + Pyruvate + Acetyl-CoA → CoA + H+ + D-Citramalate  (cytosol)

10. (R)-2-Methylmalate hydro-lyase, EC 4.2.1.35
   D-Citramalate ⇌ H2O + Citraconate  (cytosol)

11. 2-aceto-2-hydroxybutanoate synthase, EC 4.1.3.18
   Pyruvate + H+ + 2-Oxobutyrate → CO2 + 2-Aceto-2-hydroxybutanoate  (cytosol)

12. (S)-2-Aceto-2-hydroxybutanoate:NADP+ oxidoreductase (isomerizing), EC 1.1.1.86, 5.4.99.3
   2-Aceto-2-hydroxybutanoate ⇌ (R)-3-Hydroxy-3-methyl-2-oxopentanoate  (cytosol)

13. (R)-2,3-Dihydroxy-3-methylpentanoate:NADP+ oxidoreductase, EC 1.1.1.86
   NADPH + H+ + (R)-3-Hydroxy-3-methyl-2-oxopentanoate → NADP + 2,3-Dihydroxy-3-methylvalerate  (cytosol)

14. (R)-2,3-Dihydroxy-3-methylpentanoate hydro-lyase, EC 4.2.1.9
   2,3-Dihydroxy-3-methylvalerate → H2O + 3MOP  (cytosol)

Subsystem: Valine, leucine and isoleucine biosynthesis